cerevisiaeMod2accoa (notblank/Sacaromises-B-and-C): Membrane Lipid Metabolism
Organism: Saccharomyces cerevisiae S288C
4 reactions and 4 genes.
The model file names no subsystems; reactions are grouped by the subsystem or pathway that their identifiers have in BiGG, VMH, KEGG or MetaCyc, so a group may be only a fragment of its pathway.

1. Acetyl-CoA C-acetyltransferase, EC 2.3.1.9
   2 Acetyl-CoA => Acetoacetyl-CoA + CoA  (cytosol)
   Genes: ERG10 [YPL028W]

2. Acetyl-CoA carboxylase, EC 6.4.1.2
   Acetyl-CoA + ATP + Bicarbonate <=> ADP + H+ + Malonyl CoA + Phosphate  (cytosol)
   Genes: ACC1 [YNR016C]

3. Malonyl-CoA-ACP transacylase, EC 2.3.1.-, 2.3.1.0, 2.3.1.39
   Acyl carrier protein + Malonyl CoA <=> CoA + Malonyl-[acyl-carrier protein]  (cytosol)
   Genes: FAS1 [YKL182W] and FAS2 [YPL231W]

4. Acetyl-CoA ACP transacylase, EC 2.3.1.-, 2.3.1.179, 2.3.1.180
   Acyl carrier protein + Acetyl-CoA <=> Acetyl-ACP + CoA  (cytosol)
   Genes: FAS1 [YKL182W] and FAS2 [YPL231W]